A KEGG organism pathway
Organism: Bombus pascuorum (common carder bee) (Eukaryotes > Animals > Insects > Hymenoptera) (part 6 of 9)
Genes are placed on KEGG's reference pathway by orthology. The organism may not use every step.

Further reactions:
Acetyl adenylate <=> Acetyl-CoA. Acetyl adenylate + CoA <=> AMP + Acetyl-CoA (R00236, EC 6.2.1.1). Catalysed by acetyl-CoA synthetase: AcCoAS.
Acetaldehyde <=> Acetate. Acetaldehyde + NAD+ + H2O <=> Acetate + NADH + H+ (R00710, EC 1.2.1.3). Catalysed by aldehyde dehydrogenase (NAD+): Aldh, 132915475; aldehyde dehydrogenase family 7 member A1: Aldh7A1.
Acetaldehyde <=> Acetate. Acetaldehyde + NADP+ + H2O <=> Acetate + NADPH + H+ (R00711, EC 1.2.1.5). Catalysed by aldehyde dehydrogenase (NAD(P)+): Aldh-III.
Acetyl phosphate <=> Acetate. Acetyl phosphate + H2O <=> Acetate + Orthophosphate (R00317, EC 3.6.1.7). Catalysed by acylphosphatase: 132908540, 132910362.
Pyruvate <=> Acetyl-CoA. Pyruvate + CoA + NAD+ <=> Acetyl-CoA + CO2 + NADH + H+ (R00209, EC 1.2.1.104). Catalysed by pyruvate dehydrogenase E1 component subunit alpha: 132913352, 132916747; pyruvate dehydrogenase E1 component subunit beta: Pdhb (132908423); dihydrolipoyl dehydrogenase: 132914118; pyruvate dehydrogenase E2 component (dihydrolipoyllysine-residue acetyltransferase): muc (132906729), 132911755.
Pyruvate <=> (S)-Lactate. (S)-Lactate + NAD+ <=> Pyruvate + NADH + H+ (R00703, EC 1.1.1.27). Catalysed by L-lactate dehydrogenase: 132904554, 132904555, 132904575, 132904672.
Pyruvate <=> L-Cysteine. L-Cysteine + H2O <=> Hydrogen sulfide + Pyruvate + Ammonia (R00782, EC 4.4.1.1, 4.4.1.13). Catalysed by kynurenine---oxoglutarate transaminase / cysteine-S-conjugate beta-lyase / glutamine---phenylpyruvate transaminase: Kyat; cystathionine gamma-lyase: Cth.
L-Cystine <=> Thiocysteine. L-Cystine + H2O <=> Pyruvate + Ammonia + Thiocysteine (R02408, EC 4.4.1.1, 4.4.1.13). Catalysed by kynurenine---oxoglutarate transaminase / cysteine-S-conjugate beta-lyase / glutamine---phenylpyruvate transaminase: Kyat; cystathionine gamma-lyase: Cth.
L-Cysteate <=> 3-Sulfopyruvate. L-Cysteate + 2-Oxoglutarate <=> 3-Sulfopyruvate + L-Glutamate (R02433, EC 2.6.1.1). Catalysed by aspartate aminotransferase, cytoplasmic: Got1; aspartate aminotransferase, mitochondrial: Got2.
3-Sulfinylpyruvate <=> 3-Sulfino-L-alanine. 3-Sulfino-L-alanine + 2-Oxoglutarate <=> 3-Sulfinylpyruvate + L-Glutamate (R02619, EC 2.6.1.1). Catalysed by aspartate aminotransferase, cytoplasmic: Got1; aspartate aminotransferase, mitochondrial: Got2.
3-Sulfino-L-alanine <=> L-Cysteine. L-Cysteine + Oxygen <=> 3-Sulfino-L-alanine (R00893, EC 1.13.11.20). Catalysed by cysteine dioxygenase: 132911138.
L-Cysteine + [Enzyme]-cysteine <=> [Enzyme]-S-sulfanylcysteine. [Enzyme]-cysteine + L-Cysteine <=> [Enzyme]-S-sulfanylcysteine + L-Alanine (R07460, EC 2.8.1.7). Catalysed by cysteine desulfurase: Nfs1 (132911263).
3-Sulfino-L-alanine <=> Hypotaurine. 3-Sulfino-L-alanine <=> Hypotaurine + CO2 (R02466, EC 4.1.1.15, 4.1.1.29). Catalysed by glutamate decarboxylase: Gad1; sulfinoalanine decarboxylase / aspartate 1-decarboxylase: 132911722, 132912974, black.
Taurine <=> L-Cysteate. L-Cysteate <=> Taurine + CO2 (R01682, EC 4.1.1.15, 4.1.1.29). Catalysed by glutamate decarboxylase: Gad1; sulfinoalanine decarboxylase / aspartate 1-decarboxylase: 132911722, 132912974, black.
Mercaptopyruvate <=> L-Cysteine. L-Cysteine + 2-Oxoglutarate <=> Mercaptopyruvate + Glutamate (R00896, EC 2.6.1.1). Catalysed by aspartate aminotransferase, cytoplasmic: Got1; aspartate aminotransferase, mitochondrial: Got2.
Phosphoenolpyruvate <=> Pyruvate. Nucleoside triphosphate + Pyruvate <=> NDP + Phosphoenolpyruvate (R02320, EC 2.7.1.40). Catalysed by pyruvate kinase: 132909894, 132909897.
2-Oxoglutarate <=> Succinyl-CoA. 2-Oxoglutarate + CoA + NAD+ <=> Succinyl-CoA + CO2 + NADH + H+ (R08549, EC 1.2.1.105). Catalysed by 2-oxoglutarate dehydrogenase E1 component: 132905832, Nc73EF; dihydrolipoyl dehydrogenase: 132914118; 2-oxoglutarate dehydrogenase E2 component (dihydrolipoamide succinyltransferase): 132912881.
D-Glutamate <=> D-Glutamine. D-Glutamine + H2O <=> D-Glutamate + Ammonia (R01579, EC 3.5.1.2). Catalysed by glutaminase: GLS.
2-Methylpropanoyl-CoA <=> 2-Methylprop-2-enoyl-CoA. 2-Methylpropanoyl-CoA + Acceptor <=> 2-Methylprop-2-enoyl-CoA + Reduced acceptor (R02661, EC 1.3.8.1, 1.3.8.5, 1.3.8.7). Catalysed by butyryl-CoA dehydrogenase: Arc42; acyl-CoA dehydrogenase: Mcad; short-chain 2-methylacyl-CoA dehydrogenase: 132911799.
2-Methylprop-2-enoyl-CoA <=> (S)-3-Hydroxyisobutyryl-CoA. 2-Methylprop-2-enoyl-CoA + H2O <=> (S)-3-Hydroxyisobutyryl-CoA (R04224, EC 4.2.1.17). Catalysed by enoyl-CoA hydratase: Echs1; enoyl-CoA hydratase / long-chain 3-hydroxyacyl-CoA dehydrogenase: Mtpalpha.
(S)-3-Hydroxyisobutyryl-CoA <=> (S)-3-Hydroxyisobutyrate. (S)-3-Hydroxyisobutyryl-CoA + H2O <=> CoA + (S)-3-Hydroxyisobutyrate (R05064, EC 3.1.2.4). Catalysed by 3-hydroxyisobutyryl-CoA hydrolase: Hibch.
(S)-3-Hydroxyisobutyrate <=> (S)-Methylmalonate semialdehyde. (S)-3-Hydroxyisobutyrate + NAD+ <=> (S)-Methylmalonate semialdehyde + NADH + H+ (R05066, EC 1.1.1.31). Catalysed by 3-hydroxyisobutyrate/3-hydroxypropionate dehydrogenase: 132911031.
(S)-Methylmalonate semialdehyde <=> Propanoyl-CoA. (S)-Methylmalonate semialdehyde + CoA + NAD+ <=> Propanoyl-CoA + CO2 + NADH + H+ (R00935, EC 1.2.1.27). Catalysed by malonate-semialdehyde dehydrogenase (acetylating) / methylmalonate-semialdehyde dehydrogenase: 132911081.
(S)-Methylmalonate semialdehyde <=> Methylmalonate. (S)-Methylmalonate semialdehyde + NAD+ + H2O <=> Methylmalonate + NADH + H+ (R03869, EC 1.2.1.3). Catalysed by aldehyde dehydrogenase (NAD+): Aldh, 132915475; aldehyde dehydrogenase family 7 member A1: Aldh7A1.
(S)-Methylmalonate semialdehyde <=> L-3-Aminoisobutanoate. L-3-Aminoisobutanoate + 2-Oxoglutarate <=> (S)-Methylmalonate semialdehyde + L-Glutamate (R04188, EC 2.6.1.22). Catalysed by 4-aminobutyrate aminotransferase / (S)-3-amino-2-methylpropionate transaminase: 132905719, Gabat.
2-Methylpropanoyl-CoA <=> [Dihydrolipoyllysine-residue (2-methylpropanoyl)transferase] S-(2-methylpropanoyl)dihydrolipoyllysine. 2-Methylpropanoyl-CoA + Enzyme N6-(dihydrolipoyl)lysine <=> CoA + [Dihydrolipoyllysine-residue (2-methylpropanoyl)transferase] S-(2-methylpropanoyl)dihydrolipoyllysine (R02662, EC 2.3.1.168). Catalysed by 2-oxoisovalerate dehydrogenase E2 component (dihydrolipoyl transacylase): Dbct.
(9Z,12Z,15Z)-Octadecatrienoic acid <=> Phosphatidylcholine. Phosphatidylcholine + H2O <=> 1-Acyl-sn-glycero-3-phosphocholine + (9Z,12Z,15Z)-Octadecatrienoic acid (R07859, EC 3.1.1.4). Catalysed by secretory phospholipase A2: 132908586, 132911527, Pla2 (132911528), 132912661, GXIVsPLA2 (132913475), 132913905, 132914231; calcium-independent phospholipase A2: iPLA2-VIA (132913173).
Phosphatidylcholine <=> Phosphatidate. Phosphatidylcholine + H2O <=> Phosphatidate + Choline (R01310, EC 3.1.4.4). Catalysed by phospholipase D1/2: Pld (132908404); phospholipase D3/4: 132910299.
Phosphatidylcholine <=> Phosphatidylserine. Phosphatidylcholine + L-Serine <=> Phosphatidylserine + Choline (R07377). Catalysed by phosphatidylserine synthase 1: l(3)77CDf (132906944).
Phenylpyruvate <=> 2-Hydroxyphenylacetate. Phenylpyruvate + Oxygen <=> 2-Hydroxyphenylacetate + CO2 (R01372, EC 1.13.11.27). Catalysed by 4-hydroxyphenylpyruvate dioxygenase: Hpd.
Phenylacetic acid <=> Phenylacetaldehyde. Phenylacetaldehyde + NAD+ + H2O <=> Phenylacetic acid + NADH + H+ (R02536, EC 1.2.1.5). Catalysed by aldehyde dehydrogenase (NAD(P)+): Aldh-III.
Phenylacetic acid <=> Phenylacetaldehyde. Phenylacetaldehyde + NADP+ + H2O <=> Phenylacetic acid + NADPH + H+ (R02537, EC 1.2.1.5). Catalysed by aldehyde dehydrogenase (NAD(P)+): Aldh-III.
L-Phenylalanine <=> Phenethylamine. L-Phenylalanine <=> Phenethylamine + CO2 (R00699, EC 4.1.1.28). Catalysed by aromatic-L-amino-acid/L-tryptophan decarboxylase: 132916077, Ddc.
L-Phenylalanine <=> L-Tyrosine. Tetrahydrobiopterin + L-Phenylalanine + Oxygen <=> Dihydrobiopterin + L-Tyrosine + H2O (R01795, EC 1.14.16.1). Catalysed by phenylalanine-4-hydroxylase: Hn (132906388).
4-Hydroxyphenylacetaldehyde <=> 4-Hydroxyphenylacetate. 4-Hydroxyphenylacetaldehyde + NAD+ + H2O <=> 4-Hydroxyphenylacetate + NADH + H+ (R02695, EC 1.2.1.5). Catalysed by aldehyde dehydrogenase (NAD(P)+): Aldh-III.
4-Hydroxyphenylacetaldehyde <=> 4-Hydroxyphenylacetate. 4-Hydroxyphenylacetaldehyde + NADP+ + H2O <=> 4-Hydroxyphenylacetate + NADPH + H+ (R02697, EC 1.2.1.5). Catalysed by aldehyde dehydrogenase (NAD(P)+): Aldh-III.
Caffeate <=> Caffeoyl-CoA. ATP + Caffeate + CoA <=> AMP + Diphosphate + Caffeoyl-CoA (R01943, EC 6.2.1.12). Catalysed by 4-coumarate--CoA ligase: 132904738, 132911257, 132912911.
Ferulate <=> Feruloyl-CoA. ATP + Ferulate + CoA <=> AMP + Diphosphate + Feruloyl-CoA (R02194, EC 6.2.1.12). Catalysed by 4-coumarate--CoA ligase: 132904738, 132911257, 132912911.
Sinapate <=> Sinapoyl-CoA. ATP + Sinapate + CoA <=> AMP + Diphosphate + Sinapoyl-CoA (R02221, EC 6.2.1.12). Catalysed by 4-coumarate--CoA ligase: 132904738, 132911257, 132912911.
5-Hydroxyferulic acid <=> 5-Hydroxyferuloyl-CoA. 5-Hydroxyferulic acid + CoA + ATP <=> 5-Hydroxyferuloyl-CoA + AMP + Diphosphate (R06583, EC 6.2.1.12). Catalysed by 4-coumarate--CoA ligase: 132904738, 132911257, 132912911.
4-Coumaryl alcohol <=> p-Hydroxyphenyl lignin (R04007, EC 1.11.1.7). Catalysed by peroxidase: 132905902; peroxiredoxin 6: Prx6a (132916278).
Coniferyl alcohol <=> Guaiacyl lignin (R02596, EC 1.11.1.7). Catalysed by peroxidase: 132905902; peroxiredoxin 6: Prx6a.
Sinapyl alcohol <=> Syringyl lignin (R03919, EC 1.11.1.7). Catalysed by peroxidase: 132905902; peroxiredoxin 6: Prx6a.
2,3-Bisphospho-D-glycerate <=> 2-Phospho-D-glycerate. 2,3-Bisphospho-D-glycerate + H2O <=> 2-Phospho-D-glycerate + Orthophosphate (R09532, EC 3.1.3.80). Catalysed by multiple inositol-polyphosphate phosphatase / 2,3-bisphosphoglycerate 3-phosphatase: Mipp2 (132905286), 132913443, 132913445.
D-Ribulose 5-phosphate <=> D-Ribulose. ATP + D-Ribulose <=> ADP + D-Ribulose 5-phosphate (R01526, EC 2.7.1.47). Catalysed by D-ribulokinase: 132912910.
GMP <=> GDP. GDP + H2O <=> GMP + Orthophosphate (R00328, EC 3.6.1.6). Catalysed by ectonucleoside triphosphate diphosphohydrolase 5/6: 132914560; soluble calcium-activated nucleotidase 1: 132907364.
Guanosine 3'-diphosphate 5'-triphosphate <=> Guanosine 3',5'-bis(diphosphate). Guanosine 3'-diphosphate 5'-triphosphate + H2O <=> Guanosine 3',5'-bis(diphosphate) + Orthophosphate (R03409, EC 3.6.1.11). Catalysed by exopolyphosphatase: pn (132916665).
GDP <=> GTP. GTP + Pyruvate <=> GDP + Phosphoenolpyruvate (R00430, EC 2.7.1.40). Catalysed by pyruvate kinase: 132909894, 132909897.
GTP <=> 3',5'-Cyclic GMP. GTP <=> 3',5'-Cyclic GMP + Diphosphate (R00434, EC 4.6.1.1, 4.6.1.2). Catalysed by guanylate cyclase, other: 132904778, Gyc88E (132905340), 132906063; adenylate cyclase 2: Adcy2 (132905830); adenylate cyclase 3: Ac3 (132906654); adenylate cyclase 5: 132914713; adenylate cyclase 8: Adcy8 (132908902); adenylate cyclase 9: Ac13E (132907230); adenylate cyclase 10: 132906111; guanylate cyclase soluble subunit alpha: Gycalpha99B (132915004); guanylate cyclase soluble subunit beta: Gycbeta100B (132908756); guanylate cyclase 2F: 132908632; atrial natriuretic peptide receptor 1: 132912020, 132914334.
3',5'-Cyclic GMP <=> GMP. 3',5'-Cyclic GMP + H2O <=> GMP (R01234, EC 3.1.4.17, 3.1.4.35). Catalysed by dual 3',5'-cyclic-AMP and -GMP phosphodiesterase 11: 132908868; calcium/calmodulin-dependent 3',5'-cyclic nucleotide phosphodiesterase: 132910276; retinal rod rhodopsin-sensitive cGMP 3',5'-cyclic phosphodiesterase subunit delta: PrBP (132913740); high affinity cGMP-specific 3',5'-cyclic phosphodiesterase 9: Pde9 (132916113); cGMP-specific 3',5'-cyclic phosphodiesterase, invertebrate: Pde6 (132911939); cGMP-dependent 3',5'-cyclic phosphodiesterase: 132912266.
Xanthosine 5'-phosphate <=> Xanthosine. Xanthosine 5'-phosphate + H2O <=> Xanthosine + Orthophosphate (R02719, EC 3.1.3.5). Catalysed by 5'-nucleotidase: Nt5b; 5'-nucleotidase: 132913350.
Xanthosine <=> Xanthine. Xanthosine + Orthophosphate <=> Xanthine + alpha-D-Ribose 1-phosphate (R02297, EC 2.4.2.1). Catalysed by purine-nucleoside phosphorylase: 132908525.
1,7-Dimethylxanthine <=> 1,7-Dimethyluric acid. 1,7-Dimethylxanthine + Oxygen + H2O <=> 1,7-Dimethyluric acid + Hydrogen peroxide (R07977, EC 1.17.3.2). Catalysed by xanthine dehydrogenase/oxidase: ry, 132914842.
dGTP <=> dGMP. dGTP + H2O <=> dGMP + Diphosphate (R01855, EC 3.6.1.-). Catalysed by XTP/dITP diphosphohydrolase: 132911238.
Deoxyguanosine <=> dGMP. ATP + Deoxyguanosine <=> ADP + dGMP (R01967, EC 2.7.1.145). Catalysed by deoxynucleoside kinase: dnk (132912725).
Deoxyguanosine <=> dGMP. dGMP + H2O <=> Deoxyguanosine + Orthophosphate (R01968, EC 3.1.3.5, 3.1.3.89). Catalysed by 5'-nucleotidase: Nt5b; 5'-deoxynucleotidase: 132906003; 5'-nucleotidase: 132913350.
Deoxyguanosine <=> Guanine. Deoxyguanosine + Orthophosphate <=> Guanine + 2-Deoxy-D-ribose 1-phosphate (R01969, EC 2.4.2.1). Catalysed by purine-nucleoside phosphorylase: 132908525.
Dihydrofolate <=> Folate. Dihydrofolate + NAD+ <=> Folate + NADH + H+ (R02235, EC 1.5.1.3). Catalysed by dihydrofolate reductase: Dhfr.
Folate <=> Tetrahydrofolate. Tetrahydrofolate + 2 NAD+ <=> Folate + 2 NADH + 2 H+ (R00937, EC 1.5.1.3). Catalysed by dihydrofolate reductase: Dhfr.
Tetrahydrofolate <=> 10-Formyltetrahydrofolate. 10-Formyltetrahydrofolate + NADP+ + H2O <=> Tetrahydrofolate + CO2 + NADPH + H+ (R00941, EC 1.5.1.6). Catalysed by formyltetrahydrofolate dehydrogenase: 132914645.
Folinic acid <=> 5,10-Methenyltetrahydrofolate. ATP + Folinic acid + H+ <=> ADP + Orthophosphate + 5,10-Methenyltetrahydrofolate (R02301, EC 6.3.3.2). Catalysed by 5-formyltetrahydrofolate cyclo-ligase: Mthfs (132907368).
Tetrahydrofolate <=> 10-Formyltetrahydrofolate. L-Methionyl-tRNA + 10-Formyltetrahydrofolate <=> Tetrahydrofolate + N-Formylmethionyl-tRNA (R03940, EC 2.1.2.9). Catalysed by methionyl-tRNA formyltransferase: 132906178.
Tetrahydrofolate <=> 5,10-Methenyltetrahydrofolate. 5'-Phosphoribosylglycinamide + 5,10-Methenyltetrahydrofolate + H2O <=> 5'-Phosphoribosyl-N-formylglycinamide + Tetrahydrofolate (R04326, EC 2.1.2.2). Catalysed by phosphoribosylamine--glycine ligase / phosphoribosylglycinamide formyltransferase / phosphoribosylformylglycinamidine cyclo-ligase: Gart.
Folate <=> Tetrahydrofolate. Tetrahydrofolate + 2 NADP+ <=> Folate + 2 NADPH + 2 H+ (R00940, EC 1.5.1.3). Catalysed by dihydrofolate reductase: Dhfr.
Dihydrofolate <=> Folate. Dihydrofolate + NADP+ <=> Folate + NADPH + H+ (R02236, EC 1.5.1.3). Catalysed by dihydrofolate reductase: Dhfr.
Methanethiol <=> Hydrogen sulfide. Methanethiol + Oxygen + H2O <=> Hydrogen sulfide + Formaldehyde + Hydrogen peroxide (R01851, EC 1.8.3.4). Catalysed by methanethiol oxidase: 132913442.
AMP <=> Adenosine. ATP + Adenosine <=> ADP + AMP (R00185, EC 2.7.1.20). Catalysed by adenosine kinase: Adk2 (132913455), 132915176.
Adenosine <=> Adenine. Adenosine + Orthophosphate <=> Adenine + alpha-D-Ribose 1-phosphate (R01561, EC 2.4.2.1). Catalysed by purine-nucleoside phosphorylase: 132908525.
AMP <=> Adenine. AMP + Diphosphate <=> Adenine + 5-Phospho-alpha-D-ribose 1-diphosphate (R00190, EC 2.4.2.7). Catalysed by adenine phosphoribosyltransferase: Aprt (132913666).
P1,P4-Bis(5'-adenosyl)tetraphosphate <=> ATP. P1,P4-Bis(5'-adenosyl)tetraphosphate + H2O <=> ATP + AMP (R00184, EC 3.6.1.17). Catalysed by bis(5'-nucleosidyl)-tetraphosphatase: Apf (132910889).
ATP <=> 3',5'-Cyclic AMP. ATP <=> 3',5'-Cyclic AMP + Diphosphate (R00089, EC 4.6.1.1). Catalysed by adenylate cyclase 2: Adcy2; adenylate cyclase 3: Ac3; adenylate cyclase 5: 132914713; adenylate cyclase 8: Adcy8; adenylate cyclase 9: Ac13E; adenylate cyclase 10: 132906111.
3',5'-Cyclic AMP <=> AMP. 3',5'-Cyclic AMP + H2O <=> AMP (R00191, EC 3.1.4.17, 3.1.4.53). Catalysed by cAMP-specific phosphodiesterase 4: dnc (132914583); dual 3',5'-cyclic-AMP and -GMP phosphodiesterase 11: 132908868; calcium/calmodulin-dependent 3',5'-cyclic nucleotide phosphodiesterase: 132910276; cGMP-dependent 3',5'-cyclic phosphodiesterase: 132912266; high affinity cAMP-specific and IBMX-insensitive 3',5'-cyclic phosphodiesterase 8: Pde8 (132907820).
dATP <=> dADP. dATP + Pyruvate <=> dADP + Phosphoenolpyruvate (R01138, EC 2.7.1.40). Catalysed by pyruvate kinase: 132909894, 132909897.
dADP <=> dAMP. ATP + dAMP <=> ADP + dADP (R01547, EC 2.7.4.3). Catalysed by adenylate kinase: 132905057, Ak2, Ak1; adenylate kinase: Ak6.
dAMP <=> Deoxyadenosine. dAMP + H2O <=> Deoxyadenosine + Orthophosphate (R02088, EC 3.1.3.5, 3.1.3.89). Catalysed by 5'-nucleotidase: Nt5b; 5'-deoxynucleotidase: 132906003; 5'-nucleotidase: 132913350.
Deoxyadenosine <=> Deoxyinosine. Deoxyadenosine + H2O <=> Deoxyinosine + Ammonia (R02556, EC 3.5.4.4). Catalysed by adenosine deaminase CECR1: 132911326.
Deoxyadenosine <=> Adenine. Deoxyadenosine + Orthophosphate <=> Adenine + 2-Deoxy-D-ribose 1-phosphate (R02557, EC 2.4.2.1). Catalysed by purine-nucleoside phosphorylase: 132908525.
dAMP <=> Deoxyadenosine. ATP + Deoxyadenosine <=> ADP + dAMP (R02089, EC 2.7.1.145). Catalysed by deoxynucleoside kinase: dnk.
Sulfite <=> Sulfate. Sulfite + Oxygen + H2O <=> Sulfate + Hydrogen peroxide (R00533, EC 1.8.3.1). Catalysed by sulfite oxidase: shop (132911645).
Hydrogen sulfide <=> S-Sulfanylglutathione. Hydrogen sulfide + Glutathione + Quinone <=> S-Sulfanylglutathione + Hydroquinone (R11929, EC 1.8.5.8). Catalysed by eukaryotic sulfide quinone oxidoreductase: Sqor (132913752).
S-Sulfanylglutathione <=> Sulfite. S-Sulfanylglutathione + Oxygen + H2O <=> Glutathione + Sulfite (R08678, EC 1.13.11.18). Catalysed by sulfur dioxygenase: 132909320.
Cob(I)yrinate a,c diamide <=> Adenosyl cobyrinate a,c diamide. Cob(I)yrinate a,c diamide + ATP <=> Adenosyl cobyrinate a,c diamide + Triphosphate (R05220, EC 2.5.1.17). Catalysed by cob(I)alamin adenosyltransferase: 132906167.
1-(5'-Phosphoribosyl)-5-amino-4-imidazolecarboxamide <=> 5-Amino-4-imidazolecarboxyamide. 1-(5'-Phosphoribosyl)-5-amino-4-imidazolecarboxamide + Diphosphate <=> 5-Amino-4-imidazolecarboxyamide + 5-Phospho-alpha-D-ribose 1-diphosphate (R04378, EC 2.4.2.7). Catalysed by adenine phosphoribosyltransferase: Aprt.
Hypoxanthine <=> Deoxyinosine. Deoxyinosine + Orthophosphate <=> Hypoxanthine + 2-Deoxy-D-ribose 1-phosphate (R02748, EC 2.4.2.1). Catalysed by purine-nucleoside phosphorylase: 132908525.
IMP <=> GMP. IMP + Ammonia + NADP+ <=> GMP + NADPH + H+ (R01134, EC 1.7.1.7). Catalysed by GMP reductase: 132907015.
Dimethylallyl diphosphate <=> tRNA containing 6-isopentenyladenosine. Dimethylallyl diphosphate + tRNA adenine <=> Diphosphate + tRNA containing 6-isopentenyladenosine (R01122, EC 2.5.1.75). Catalysed by tRNA dimethylallyltransferase: 132907090.
3-Methyl-2-oxobutanoic acid <=> [Dihydrolipoyllysine-residue (2-methylpropanoyl)transferase] S-(2-methylpropanoyl)dihydrolipoyllysine. 3-Methyl-2-oxobutanoic acid + Enzyme N6-(lipoyl)lysine <=> [Dihydrolipoyllysine-residue (2-methylpropanoyl)transferase] S-(2-methylpropanoyl)dihydrolipoyllysine + CO2 (R01701, EC 1.2.4.4). Catalysed by 2-oxoisovalerate dehydrogenase E1 component subunit alpha: BckdhA; 2-oxoisovalerate dehydrogenase E1 component subunit beta: BckdhB.
2-Oxobutanoate <=> 2-(alpha-Hydroxypropyl)thiamine diphosphate. 2-Oxobutanoate + Thiamin diphosphate <=> 2-(alpha-Hydroxypropyl)thiamine diphosphate + CO2 (R10996, EC 1.2.4.4). Catalysed by 2-oxoisovalerate dehydrogenase E1 component subunit alpha: BckdhA; 2-oxoisovalerate dehydrogenase E1 component subunit beta: BckdhB.
2-(alpha-Hydroxypropyl)thiamine diphosphate <=> Enzyme N6-(S-propyldihydrolipoyl)lysine. 2-(alpha-Hydroxypropyl)thiamine diphosphate + Enzyme N6-(lipoyl)lysine <=> Enzyme N6-(S-propyldihydrolipoyl)lysine + Thiamin diphosphate (R10997, EC 1.2.4.4). Catalysed by 2-oxoisovalerate dehydrogenase E1 component subunit alpha: BckdhA; 2-oxoisovalerate dehydrogenase E1 component subunit beta: BckdhB.
(S)-3-Methyl-2-oxopentanoic acid <=> [Dihydrolipoyllysine-residue (2-methylpropanoyl)transferase] S-(2-methylbutanoyl)dihydrolipoyllysine. (S)-3-Methyl-2-oxopentanoic acid + Enzyme N6-(lipoyl)lysine <=> [Dihydrolipoyllysine-residue (2-methylpropanoyl)transferase] S-(2-methylbutanoyl)dihydrolipoyllysine + CO2 (R04225, EC 1.2.4.4). Catalysed by 2-oxoisovalerate dehydrogenase E1 component subunit alpha: BckdhA; 2-oxoisovalerate dehydrogenase E1 component subunit beta: BckdhB.
(S)-2-Methylbutanoyl-CoA <=> [Dihydrolipoyllysine-residue (2-methylpropanoyl)transferase] S-(2-methylbutanoyl)dihydrolipoyllysine. (S)-2-Methylbutanoyl-CoA + Enzyme N6-(dihydrolipoyl)lysine <=> CoA + [Dihydrolipoyllysine-residue (2-methylpropanoyl)transferase] S-(2-methylbutanoyl)dihydrolipoyllysine (R03174, EC 2.3.1.168). Catalysed by 2-oxoisovalerate dehydrogenase E2 component (dihydrolipoyl transacylase): Dbct.
D-Fructose <=> D-Fructose 6-phosphate. ATP + D-Fructose <=> ADP + D-Fructose 6-phosphate (R00760, EC 2.7.1.1). Catalysed by hexokinase: 132910127, Hex-A.
D-Fructose <=> D-Fructose 1-phosphate. ATP + D-Fructose <=> ADP + D-Fructose 1-phosphate (R00866, EC 2.7.1.3). Catalysed by ketohexokinase: 132906894.
D-Fructose 1-phosphate <=> Glycerone phosphate. D-Fructose 1-phosphate <=> Glycerone phosphate + D-Glyceraldehyde (R02568, EC 4.1.2.13). Catalysed by fructose-bisphosphate aldolase, class I: Ald1, 132907260.
alpha-D-Glucose <=> beta-D-Glucose (R01602, EC 5.1.3.3). Catalysed by aldose 1-epimerase: 132907130, 132910952.
beta-D-Glucose <=> beta-D-Glucose 6-phosphate. ATP + beta-D-Glucose <=> ADP + beta-D-Glucose 6-phosphate (R01600, EC 2.7.1.1). Catalysed by hexokinase: 132910127, Hex-A.
beta-D-Glucose <=> beta-D-Glucose 6-phosphate. beta-D-Glucose + ADP <=> beta-D-Glucose 6-phosphate + AMP (R09086, EC 2.7.1.147). Catalysed by ADP-dependent glucokinase: 132907434.
CMP <=> Cytidine. CMP + H2O <=> Cytidine + Orthophosphate (R00511, EC 3.1.3.5, 3.1.3.91). Catalysed by 5'-nucleotidase: Nt5b; 5'-nucleotidase: 132913350; 7-methylguanosine nucleotidase: cN-IIIB (132912438).
Cytidine <=> Uridine. Cytidine + H2O <=> Uridine + Ammonia (R01878, EC 3.5.4.5). Catalysed by cytidine deaminase: 132907223.
Uracil <=> Pseudouridine 5'-phosphate. Uracil + D-Ribose 5-phosphate <=> Pseudouridine 5'-phosphate + H2O (R01055, EC 4.2.1.70). Catalysed by pseudouridylate synthase / pseudouridine kinase: 132908506.
CMP <=> Cytidine. ATP + Cytidine <=> ADP + CMP (R00513, EC 2.7.1.48). Catalysed by uridine kinase: Uck (132905329), l(2)k01209 (132908653).
CMP <=> Cytidine. UTP + Cytidine <=> UDP + CMP (R00516). Catalysed by uridine kinase: Uck, l(2)k01209.
CMP <=> Cytidine. GTP + Cytidine <=> GDP + CMP (R00517, EC 2.7.1.48). Catalysed by uridine kinase: Uck, l(2)k01209.
CMP <=> Cytidine. dATP + Cytidine <=> dADP + CMP (R01548). Catalysed by uridine kinase: Uck, l(2)k01209.
CMP <=> Cytidine. dGTP + Cytidine <=> dGDP + CMP (R02091). Catalysed by uridine kinase: Uck, l(2)k01209.
CMP <=> Cytidine. dCTP + Cytidine <=> dCDP + CMP (R02371). Catalysed by uridine kinase: Uck, l(2)k01209.
CMP <=> Cytidine. dUTP + Cytidine <=> dUDP + CMP (R02372). Catalysed by uridine kinase: Uck, l(2)k01209.
CDP <=> CMP. ATP + CMP <=> ADP + CDP (R00512, EC 2.7.4.14). Catalysed by UMP-CMP kinase: Dak1.
dUDP <=> dUMP. ATP + dUMP <=> ADP + dUDP (R02098, EC 2.7.4.9). Catalysed by dTMP kinase: 132905266.
dUMP <=> dCMP. dCMP + H2O <=> dUMP + Ammonia (R01663, EC 3.5.4.12). Catalysed by dCMP deaminase: 132908857.
D-Proline <=> 1-Pyrroline-2-carboxylate. D-Proline + Oxygen <=> 1-Pyrroline-2-carboxylate + Hydrogen peroxide (R02894, EC 1.4.3.3). Catalysed by D-amino-acid oxidase: Daao2.
L-Serine <=> L-Cysteine. L-Serine + Hydrogen sulfide <=> L-Cysteine + H2O (R00891, EC 4.2.1.22). Catalysed by cystathionine beta-synthase: Cbs.
L-Serine <=> 5,10-Methylenetetrahydromethanopterin. L-Serine + 5,6,7,8-Tetrahydromethanopterin <=> 5,10-Methylenetetrahydromethanopterin + Glycine + H2O (R09099, EC 2.1.2.1). Catalysed by glycine hydroxymethyltransferase: Shmt.
UDP-N-acetyl-alpha-D-glucosamine <=> Chitin. UDP-N-acetyl-alpha-D-glucosamine + Chitin <=> UDP + Chitin (R02335, EC 2.4.1.16). Catalysed by chitin synthase: kkv (132906612), 132910569.
Chitin <=> N-Acetyl-D-glucosamine. Chitin + H2O <=> N-Acetyl-D-glucosamine + Chitin (R01206, EC 3.2.1.14). Catalysed by chitinase: 132907314, 132911667, 132912427, 132912576, 132913085, Cht7 (132913299), 132913516, 132916178.
Chitin <=> Chitobiose. Chitin + H2O <=> Chitobiose + Chitin (R02334, EC 3.2.1.14). Catalysed by chitinase: 132907314, 132911667, 132912427, 132912576, 132913085, Cht7, 132913516, 132916178.
Chitobiose <=> N-Acetyl-D-glucosamine. Chitobiose + H2O <=> 2 N-Acetyl-D-glucosamine (R00022, EC 3.2.1.52). Catalysed by hexosaminidase: Hexo1, 132906487.
Uroporphyrinogen I <=> Coproporphyrinogen I. Uroporphyrinogen I <=> Coproporphyrinogen I + 4 CO2 (R04972, EC 4.1.1.37). Catalysed by uroporphyrinogen decarboxylase: Urod.
Heme <=> Biliverdin. Heme + 3 [Reduced NADPH---hemoprotein reductase] + 3 Oxygen <=> Biliverdin + CO + Fe2+ + 3 [Oxidized NADPH---hemoprotein reductase] + 3 H2O (R00311, EC 1.14.14.18). Catalysed by heme oxygenase 2: Ho (132914179).
Heme <=> Cytochrome c. Cytochrome c <=> Apocytochrome c + Heme (R02480, EC 4.4.1.17). Catalysed by cytochrome c heme-lyase: Cchl (132915000).
Heme <=> Heme O. Heme + H2O + trans,trans-Farnesyl diphosphate <=> Heme O + Diphosphate (R07411, EC 2.5.1.141). Catalysed by heme o synthase: Cox10 (132916663).
Heme O <=> Heme A. Heme O + H2O + 2 Acceptor <=> Heme A + 2 Reduced acceptor (R07412, EC 1.17.99.9). Catalysed by heme a synthase: 132911903.
L-Proline <=> Hydroxyproline. L-Proline + 2-Oxoglutarate + Oxygen <=> Hydroxyproline + Succinate + CO2 (R01252, EC 1.14.11.2). Catalysed by prolyl 4-hydroxylase: PH4alphaEFB (132916297).
Hydroxyproline <=> L-1-Pyrroline-3-hydroxy-5-carboxylate. Hydroxyproline + NAD+ <=> L-1-Pyrroline-3-hydroxy-5-carboxylate + NADH + H+ (R03291, EC 1.5.1.2). Catalysed by pyrroline-5-carboxylate reductase: P5cr, P5cr-2.
Hydroxyproline <=> L-1-Pyrroline-3-hydroxy-5-carboxylate. Hydroxyproline + NADP+ <=> L-1-Pyrroline-3-hydroxy-5-carboxylate + NADPH + H+ (R03293, EC 1.5.1.2). Catalysed by pyrroline-5-carboxylate reductase: P5cr, P5cr-2.
alpha-D-Ribose 1-phosphate <=> D-Ribose 5-phosphate (R01057, EC 5.4.2.2, 5.4.2.7). Catalysed by phosphoglucomutase: Pgm1; phosphoglucomutase / phosphopentomutase: Pgm2a.
UMP <=> Uridine. UMP + H2O <=> Uridine + Orthophosphate (R00963, EC 3.1.3.5). Catalysed by 5'-nucleotidase: Nt5b; 5'-nucleotidase: 132913350.
UMP <=> Uridine. UTP + Uridine <=> UDP + UMP (R00967). Catalysed by uridine kinase: Uck, l(2)k01209.
UMP <=> Uridine. GTP + Uridine <=> GDP + UMP (R00968, EC 2.7.1.48). Catalysed by uridine kinase: Uck, l(2)k01209.
UMP <=> Uridine. ITP + Uridine <=> IDP + UMP (R00970). Catalysed by uridine kinase: Uck, l(2)k01209.
UMP <=> Uridine. dGTP + Uridine <=> dGDP + UMP (R01880). Catalysed by uridine kinase: Uck, l(2)k01209.
UMP <=> Uridine. dTTP + Uridine <=> dTDP + UMP (R02097). Catalysed by uridine kinase: Uck, l(2)k01209.
UMP <=> Uridine. dCTP + Uridine <=> dCDP + UMP (R02327). Catalysed by uridine kinase: Uck, l(2)k01209.
UMP <=> Uridine. dUTP + Uridine <=> dUDP + UMP (R02332). Catalysed by uridine kinase: Uck, l(2)k01209.
Riboflavin <=> FMN. FMN + H2O <=> Riboflavin + Orthophosphate (R00548, EC 3.1.3.2). Catalysed by low molecular weight phosphotyrosine protein phosphatase: 132907809, 132907811; lysosomal acid phosphatase: 132912717, 132913382, 132915184.
Thiamin diphosphate <=> Thiamin monophosphate. Thiamin diphosphate + H2O <=> Thiamin monophosphate + Orthophosphate (R00615, EC 3.6.1.15). Catalysed by nucleoside-triphosphatase: 132915165.
Thiamin diphosphate <=> Thiamin triphosphate. Thiamin diphosphate + ADP <=> Thiamin triphosphate + AMP (R11319, EC 2.7.4.3). Catalysed by adenylate kinase: 132905057, Ak2, Ak1.
1-Phosphatidyl-D-myo-inositol <=> Inositol 1-phosphate. 1-Phosphatidyl-D-myo-inositol + H2O <=> Inositol 1-phosphate + 1,2-Diacyl-sn-glycerol (R03332, EC 3.1.4.11). Catalysed by phosphatidylinositol phospholipase C, gamma-1: sl; phosphatidylinositol phospholipase C, beta: 132906252, 132908238, Plc21C; phosphatidylinositol phospholipase C, epsilon: 132909518.
Inositol 1-phosphate <=> myo-Inositol. Inositol 1-phosphate + H2O <=> myo-Inositol + Orthophosphate (R01185, EC 3.1.3.25). Catalysed by myo-inositol-1(or 4)-monophosphatase: 132904740, 132906016, 132906017, 132914229.
myo-Inositol <=> 2,4,6/3,5-Pentahydroxycyclohexanone. myo-Inositol + NAD+ <=> 2,4,6/3,5-Pentahydroxycyclohexanone + NADH + H+ (R01183, EC 1.1.1.18). Catalysed by myo-inositol 2-dehydrogenase / D-chiro-inositol 1-dehydrogenase: 132914892.
myo-Inositol + CDP-diacylglycerol <=> 1-Phosphatidyl-D-myo-inositol. CDP-diacylglycerol + myo-Inositol <=> CMP + 1-Phosphatidyl-D-myo-inositol (R01802, EC 2.7.8.11). Catalysed by CDP-diacylglycerol--inositol 3-phosphatidyltransferase: Pis (132906897).
1-Phosphatidyl-D-myo-inositol <=> 1-Phosphatidyl-1D-myo-inositol 3-phosphate. ATP + 1-Phosphatidyl-D-myo-inositol <=> ADP + 1-Phosphatidyl-1D-myo-inositol 3-phosphate (R03362, EC 2.7.1.137, 2.7.1.154). Catalysed by phosphatidylinositol 3-kinase: Pi3K59F (132915638); phosphatidylinositol-4-phosphate 3-kinase: Pi3K68D (132907028).
1-Phosphatidyl-D-myo-inositol <=> 1-Phosphatidyl-1D-myo-inositol 3-phosphate. 1-Phosphatidyl-1D-myo-inositol 3-phosphate + H2O <=> 1-Phosphatidyl-D-myo-inositol + Orthophosphate (R03363, EC 3.1.3.67). Catalysed by phosphatidylinositol-3,4,5-trisphosphate 3-phosphatase and dual-specificity protein phosphatase PTEN: Pten (132905509).

This pathway is Metabolic pathways - Bombus pascuorum (common carder bee).
KEGG pathway bpas01100
